SLIME pseudo reaction in an organism or community that the file does not name (part 1 of 2)
Subsystem of Model Exported from COBRA Toolbox (emilpaulitz/PCM), a genome-scale metabolic model of an organism or community that the file does not name. It holds 210 reactions.

1. SLIME reaction (SLIMEr_52)
   [FA0101] FA 16:0 [outerChloroplastEnvelopeMembrane] → FA 16:0 chain [chloroplast] + fatty acid backbone [chloroplast]

2. SLIME reaction [lipid pseudoreaction - chain] (SLIMEr_1639)
   FA 16:0 chain + FA 16:1(7Z) chain + FA 16:2(7Z,10Z) chain + FA 16:3(7Z,10Z,13Z) chain + FA 18:0 chain + FA 18:1(9Z) chain + FA 18:2(9Z,12Z) chain + FA 18:3(9Z,12Z,15Z) chain + Chlorophyll-a chain + Chlorophyll-b chain + Phytyl chain → Lipid chain  (chloroplast)

3. SLIME reaction [merge] (SLIMEr_1640)
   Lipid backbone + Lipid chain → Lipid  (chloroplast)

4. SLIME reaction [lipid pseudoreaction - backbone] (SLIMEr_1638)
   CDP-DG C34 backbone + Chlorophyll backbone + DG backbone + DGDG backbone + fatty acid backbone + LPA backbone + MGDG backbone + MGMG backbone + PA backbone + PC backbone + PG backbone + PGP backbone + SQDG backbone + TG backbone → Lipid backbone  (chloroplast)

5. SLIME reaction (SLIMEr_56)
   [FA0101] FA 18:0 [outerChloroplastEnvelopeMembrane] → FA 18:0 chain [chloroplast] + fatty acid backbone [chloroplast]

6. SLIME reaction (SLIMEr_59)
   [FA0101] FA 18:1(9Z) [outerChloroplastEnvelopeMembrane] → FA 18:1(9Z) chain [chloroplast] + fatty acid backbone [chloroplast]

7. SLIME reaction (SLIMEr_331)
   [GL0201] DG(16:0/16:0) [chloroplastMembrane] → 2 FA 16:0 chain [chloroplast] + DG backbone [chloroplast]

8. SLIME reaction (SLIMEr_411)
   DG backbone + DG backbone + DG backbone → DG backbone  (chloroplast)

9. SLIME reaction (SLIMEr_403)
   [GL0201] DG(18:1(9Z)/16:0), prokaryotic [chloroplastMembrane] → FA 16:0 chain [chloroplast] + FA 18:1(9Z) chain [chloroplast] + DG backbone [chloroplast]

10. SLIME reaction (SLIMEr_690)
   [GP1005] LPA(16:0/0:0) [chloroplastMembrane] → FA 16:0 chain [chloroplast] + LPA backbone [chloroplast]

11. SLIME reaction (SLIMEr_704)
   [GP1005] LPA(18:1(9Z)/0:0), prokaryotic [chloroplastMembrane] → FA 18:1(9Z) chain [chloroplast] + LPA backbone [chloroplast]

12. SLIME reaction (SLIMEr_806)
   [GP1001] PA(16:0/16:0) [chloroplastMembrane] → 2 FA 16:0 chain [chloroplast] + PA backbone [chloroplast]

13. SLIME reaction (SLIMEr_870)
   PA backbone + PA backbone + PA backbone → PA backbone  (chloroplast)

14. SLIME reaction (SLIMEr_1633)
   [GP1001] PA(18:1(9Z)/16:0), prokaryotic [chloroplastMembrane] → FA 16:0 chain [chloroplast] + FA 18:1(9Z) chain [chloroplast] + PA backbone [chloroplast]

15. SLIME reaction (SLIMEr_1635)
   [GP0101] PC(16:0/18:2(9Z,12Z)) [outerChloroplastEnvelopeMembrane] → FA 16:0 chain [chloroplast] + FA 18:2(9Z,12Z) chain [chloroplast] + PC backbone [chloroplast]

16. SLIME reaction (SLIMEr_908)
   PC backbone + PC backbone → PC backbone  (chloroplast)

17. SLIME reaction (SLIMEr_1636)
   [GP0101] PC(18:1(9Z)_18:2(9Z,12Z)) [outerChloroplastEnvelopeMembrane] → FA 18:1(9Z) chain [chloroplast] + FA 18:2(9Z,12Z) chain [chloroplast] + PC backbone [chloroplast]

18. SLIME reaction (SLIMEr_1637)
   [GP0101] PC(18:2(9Z,12Z)/18:2(9Z,12Z)) [outerChloroplastEnvelopeMembrane] → 2 FA 18:2(9Z,12Z) chain [chloroplast] + PC backbone [chloroplast]

19. SLIME reaction (SLIMEr_1634)
   [GP1001] PA(16:0/18:2(9Z,12Z)), eukaryotic [chloroplastMembrane] → FA 16:0 chain [chloroplast] + FA 18:2(9Z,12Z) chain [chloroplast] + PA backbone [chloroplast]

20. SLIME reaction (SLIMEr_821)
   [GP1001] PA(18:1(9Z)_18:2(9Z,12Z)) [chloroplastMembrane] → FA 18:1(9Z) chain [chloroplast] + FA 18:2(9Z,12Z) chain [chloroplast] + PA backbone [chloroplast]

21. SLIME reaction (SLIMEr_824)
   [GP1001] PA(18:2(9Z,12Z)/18:2(9Z,12Z)) [chloroplastMembrane] → 2 FA 18:2(9Z,12Z) chain [chloroplast] + PA backbone [chloroplast]

22. SLIME reaction (SLIMEr_399)
   [GL0201] DG(16:0/18:2(9Z,12Z)), eukaryotic [chloroplastMembrane] → FA 16:0 chain [chloroplast] + FA 18:2(9Z,12Z) chain [chloroplast] + DG backbone [chloroplast]

23. SLIME reaction (SLIMEr_345)
   [GL0201] DG(18:1(9Z)_18:2(9Z,12Z)) [chloroplastMembrane] → FA 18:1(9Z) chain [chloroplast] + FA 18:2(9Z,12Z) chain [chloroplast] + DG backbone [chloroplast]

24. SLIME reaction (SLIMEr_348)
   [GL0201] DG(18:2(9Z,12Z)/18:2(9Z,12Z)) [chloroplastMembrane] → 2 FA 18:2(9Z,12Z) chain [chloroplast] + DG backbone [chloroplast]

25. SLIME reaction (SLIMEr_770)
   [GL0501] MGDG(16:0/16:0) [chloroplastMembrane] → 2 FA 16:0 chain [chloroplast] + MGDG C32 backbone [chloroplast]

26. SLIME reaction (SLIMEr_798)
   MGDG C32 backbone + MGDG C34 backbone + MGDG C36 backbone → MGDG backbone  (chloroplast)

27. SLIME reaction (SLIMEr_771)
   [GL0501] MGDG(16:0/16:1(7Z)) [chloroplastMembrane] → FA 16:0 chain [chloroplast] + FA 16:1(7Z) chain [chloroplast] + MGDG C32 backbone [chloroplast]

28. SLIME reaction (SLIMEr_772)
   [GL0501] MGDG(16:1(7Z)/16:1(7Z)) [chloroplastMembrane] → 2 FA 16:1(7Z) chain [chloroplast] + MGDG C32 backbone [chloroplast]

29. SLIME reaction (SLIMEr_773)
   [GL0501] MGDG(16:0/16:2(7Z,10Z)) [chloroplastMembrane] → FA 16:0 chain [chloroplast] + FA 16:2(7Z,10Z) chain [chloroplast] + MGDG C32 backbone [chloroplast]

30. SLIME reaction (SLIMEr_774)
   [GL0501] MGDG(16:1(7Z)/16:2(7Z,10Z)) [chloroplastMembrane] → FA 16:1(7Z) chain [chloroplast] + FA 16:2(7Z,10Z) chain [chloroplast] + MGDG C32 backbone [chloroplast]

31. SLIME reaction (SLIMEr_775)
   [GL0501] MGDG(16:0/16:3(7Z,10Z,13Z)) [chloroplastMembrane] → FA 16:0 chain [chloroplast] + FA 16:3(7Z,10Z,13Z) chain [chloroplast] + MGDG C32 backbone [chloroplast]

32. SLIME reaction (SLIMEr_776)
   [GL0501] MGDG(16:2(7Z,10Z)/16:2(7Z,10Z)) [chloroplastMembrane] → 2 FA 16:2(7Z,10Z) chain [chloroplast] + MGDG C32 backbone [chloroplast]

33. SLIME reaction (SLIMEr_777)
   [GL0501] MGDG(16:2(7Z,10Z)/16:3(7Z,10Z,13Z)) [chloroplastMembrane] → FA 16:2(7Z,10Z) chain [chloroplast] + FA 16:3(7Z,10Z,13Z) chain [chloroplast] + MGDG C32 backbone [chloroplast]

34. SLIME reaction (SLIMEr_787)
   [GL0501] MGDG(18:1(9Z)/16:0), prokaryotic [chloroplastMembrane] → FA 16:0 chain [chloroplast] + FA 18:1(9Z) chain [chloroplast] + MGDG C34 backbone [chloroplast]

35. SLIME reaction (SLIMEr_788)
   [GL0501] MGDG(18:1(9Z)/16:1(7Z)), prokaryotic [chloroplastMembrane] → FA 16:1(7Z) chain [chloroplast] + FA 18:1(9Z) chain [chloroplast] + MGDG C34 backbone [chloroplast]

36. SLIME reaction (SLIMEr_789)
   [GL0501] MGDG(18:0/16:2(7Z,10Z)), prokaryotic [chloroplastMembrane] → FA 16:2(7Z,10Z) chain [chloroplast] + FA 18:0 chain [chloroplast] + MGDG C34 backbone [chloroplast]

37. SLIME reaction (SLIMEr_790)
   [GL0501] MGDG(18:2(9Z,12Z)/16:1(7Z)), prokaryotic [chloroplastMembrane] → FA 16:1(7Z) chain [chloroplast] + FA 18:2(9Z,12Z) chain [chloroplast] + MGDG C34 backbone [chloroplast]

38. SLIME reaction (SLIMEr_791)
   [GL0501] MGDG(18:1(9Z)/16:2(7Z,10Z)), prokaryotic [chloroplastMembrane] → FA 16:2(7Z,10Z) chain [chloroplast] + FA 18:1(9Z) chain [chloroplast] + MGDG C34 backbone [chloroplast]

39. SLIME reaction (SLIMEr_792)
   [GL0501] MGDG(18:0/16:3(7Z,10Z,13Z)), prokaryotic [chloroplastMembrane] → FA 16:3(7Z,10Z,13Z) chain [chloroplast] + FA 18:0 chain [chloroplast] + MGDG C34 backbone [chloroplast]

40. SLIME reaction (SLIMEr_793)
   [GL0501] MGDG(18:2(9Z,12Z)/16:2(7Z,10Z)), prokaryotic [chloroplastMembrane] → FA 16:2(7Z,10Z) chain [chloroplast] + FA 18:2(9Z,12Z) chain [chloroplast] + MGDG C34 backbone [chloroplast]

41. SLIME reaction (SLIMEr_794)
   [GL0501] MGDG(18:1(9Z)/16:3(7Z,10Z,13Z)), prokaryotic [chloroplastMembrane] → FA 16:3(7Z,10Z,13Z) chain [chloroplast] + FA 18:1(9Z) chain [chloroplast] + MGDG C34 backbone [chloroplast]

42. SLIME reaction (SLIMEr_795)
   [GL0501] MGDG(18:2(9Z,12Z)/16:3(7Z,10Z,13Z)), prokaryotic [chloroplastMembrane] → FA 16:3(7Z,10Z,13Z) chain [chloroplast] + FA 18:2(9Z,12Z) chain [chloroplast] + MGDG C34 backbone [chloroplast]

43. SLIME reaction (SLIMEr_796)
   [GL0501] MGDG(18:3(9Z,12Z,15Z)/16:2(7Z,10Z)), prokaryotic [chloroplastMembrane] → FA 16:2(7Z,10Z) chain [chloroplast] + FA 18:3(9Z,12Z,15Z) chain [chloroplast] + MGDG C34 backbone [chloroplast]

44. SLIME reaction (SLIMEr_797)
   [GL0501] MGDG(18:3(9Z,12Z,15Z)/16:3(7Z,10Z,13Z)), prokaryotic [chloroplastMembrane] → FA 16:3(7Z,10Z,13Z) chain [chloroplast] + FA 18:3(9Z,12Z,15Z) chain [chloroplast] + MGDG C34 backbone [chloroplast]

45. SLIME reaction (SLIMEr_778)
   [GL0501] MGDG(18:0/18:2(9Z,12Z)) [chloroplastMembrane] → FA 18:0 chain [chloroplast] + FA 18:2(9Z,12Z) chain [chloroplast] + MGDG C36 backbone [chloroplast]

46. SLIME reaction (SLIMEr_779)
   [GL0501] MGDG(18:0/18:3(9Z,12Z,15Z)) [chloroplastMembrane] → FA 18:0 chain [chloroplast] + FA 18:3(9Z,12Z,15Z) chain [chloroplast] + MGDG C36 backbone [chloroplast]

47. SLIME reaction (SLIMEr_780)
   [GL0501] MGDG(18:1(9Z)/18:2(9Z,12Z)) [chloroplastMembrane] → FA 18:1(9Z) chain [chloroplast] + FA 18:2(9Z,12Z) chain [chloroplast] + MGDG C36 backbone [chloroplast]

48. SLIME reaction (SLIMEr_781)
   [GL0501] MGDG(18:1(9Z)/18:3(9Z,12Z,15Z)) [chloroplastMembrane] → FA 18:1(9Z) chain [chloroplast] + FA 18:3(9Z,12Z,15Z) chain [chloroplast] + MGDG C36 backbone [chloroplast]

49. SLIME reaction (SLIMEr_782)
   [GL0501] MGDG(18:2(9Z,12Z)/18:2(9Z,12Z)) [chloroplastMembrane] → 2 FA 18:2(9Z,12Z) chain [chloroplast] + MGDG C36 backbone [chloroplast]

50. SLIME reaction (SLIMEr_783)
   [GL0501] MGDG(18:2(9Z,12Z)_18:3(9Z,12Z,15Z)) [chloroplastMembrane] → FA 18:2(9Z,12Z) chain [chloroplast] + FA 18:3(9Z,12Z,15Z) chain [chloroplast] + MGDG C36 backbone [chloroplast]

51. SLIME reaction (SLIMEr_784)
   [GL0501] MGDG(18:3(9Z,12Z,15Z)/18:3(9Z,12Z,15Z)) [chloroplastMembrane] → 2 FA 18:3(9Z,12Z,15Z) chain [chloroplast] + MGDG C36 backbone [chloroplast]

52. SLIME reaction (SLIMEr_785)
   [GL0501] MGDG(16:0/18:2(9Z,12Z)), eukaryotic [chloroplastMembrane] → FA 16:0 chain [chloroplast] + FA 18:2(9Z,12Z) chain [chloroplast] + MGDG C34 backbone [chloroplast]

53. SLIME reaction (SLIMEr_786)
   [GL0501] MGDG(16:0/18:3(9Z,12Z,15Z)), eukaryotic [chloroplastMembrane] → FA 16:0 chain [chloroplast] + FA 18:3(9Z,12Z,15Z) chain [chloroplast] + MGDG C34 backbone [chloroplast]

54. SLIME reaction (SLIMEr_412)
   [GL0501] DGDG(16:0/16:0) [chloroplastMembrane] → 2 FA 16:0 chain [chloroplast] + DGDG C32 backbone [chloroplast]

55. SLIME reaction (SLIMEr_456)
   DGDG C32 backbone + DGDG C34 backbone + DGDG C36 backbone → DGDG backbone  (chloroplast)

56. SLIME reaction (SLIMEr_414)
   [GL0501] DGDG(16:0_16:1(7Z)) [chloroplastMembrane] → FA 16:0 chain [chloroplast] + FA 16:1(7Z) chain [chloroplast] + DGDG C32 backbone [chloroplast]

57. SLIME reaction (SLIMEr_416)
   [GL0501] DGDG(16:1(7Z)/16:1(7Z)) [chloroplastMembrane] → 2 FA 16:1(7Z) chain [chloroplast] + DGDG C32 backbone [chloroplast]

58. SLIME reaction (SLIMEr_418)
   [GL0501] DGDG(16:1(7Z)_16:2(7Z,10Z)) [chloroplastMembrane] → FA 16:1(7Z) chain [chloroplast] + FA 16:2(7Z,10Z) chain [chloroplast] + DGDG C32 backbone [chloroplast]

59. SLIME reaction (SLIMEr_420)
   [GL0501] DGDG(16:2(7Z,10Z)/16:2(7Z,10Z)) [chloroplastMembrane] → 2 FA 16:2(7Z,10Z) chain [chloroplast] + DGDG C32 backbone [chloroplast]

60. SLIME reaction (SLIMEr_422)
   [GL0501] DGDG(16:2(7Z,10Z)/16:3(7Z,10Z,13Z)) [chloroplastMembrane] → FA 16:2(7Z,10Z) chain [chloroplast] + FA 16:3(7Z,10Z,13Z) chain [chloroplast] + DGDG C32 backbone [chloroplast]

61. SLIME reaction (SLIMEr_424)
   [GL0501] DGDG(18:1(9Z)_18:2(9Z,12Z)) [chloroplastMembrane] → FA 18:1(9Z) chain [chloroplast] + FA 18:2(9Z,12Z) chain [chloroplast] + DGDG C36 backbone [chloroplast]

62. SLIME reaction (SLIMEr_426)
   [GL0501] DGDG(18:2(9Z,12Z)/18:2(9Z,12Z)) [chloroplastMembrane] → 2 FA 18:2(9Z,12Z) chain [chloroplast] + DGDG C36 backbone [chloroplast]

63. SLIME reaction (SLIMEr_428)
   [GL0501] DGDG(18:2(9Z,12Z)_18:3(9Z,12Z,15Z)) [chloroplastMembrane] → FA 18:2(9Z,12Z) chain [chloroplast] + FA 18:3(9Z,12Z,15Z) chain [chloroplast] + DGDG C36 backbone [chloroplast]

64. SLIME reaction (SLIMEr_430)
   [GL0501] DGDG(18:3(9Z,12Z,15Z)/18:3(9Z,12Z,15Z)) [chloroplastMembrane] → 2 FA 18:3(9Z,12Z,15Z) chain [chloroplast] + DGDG C36 backbone [chloroplast]

65. SLIME reaction (SLIMEr_432)
   [GL0501] DGDG(16:0/18:2(9Z,12Z)), eukaryotic [chloroplastMembrane] → FA 16:0 chain [chloroplast] + FA 18:2(9Z,12Z) chain [chloroplast] + DGDG C34 backbone [chloroplast]

66. SLIME reaction (SLIMEr_434)
   [GL0501] DGDG(16:0/18:3(9Z,12Z,15Z)), eukaryotic [chloroplastMembrane] → FA 16:0 chain [chloroplast] + FA 18:3(9Z,12Z,15Z) chain [chloroplast] + DGDG C34 backbone [chloroplast]

67. SLIME reaction (SLIMEr_436)
   [GL0501] DGDG(18:1(9Z)/16:0), prokaryotic [chloroplastMembrane] → FA 16:0 chain [chloroplast] + FA 18:1(9Z) chain [chloroplast] + DGDG C34 backbone [chloroplast]

68. SLIME reaction (SLIMEr_438)
   [GL0501] DGDG(18:1(9Z)/16:1(7Z)), prokaryotic [chloroplastMembrane] → FA 16:1(7Z) chain [chloroplast] + FA 18:1(9Z) chain [chloroplast] + DGDG C34 backbone [chloroplast]

69. SLIME reaction (SLIMEr_440)
   [GL0501] DGDG(18:2(9Z,12Z)/16:0), prokaryotic [chloroplastMembrane] → FA 16:0 chain [chloroplast] + FA 18:2(9Z,12Z) chain [chloroplast] + DGDG C34 backbone [chloroplast]

70. SLIME reaction (SLIMEr_442)
   [GL0501] DGDG(18:2(9Z,12Z)/16:1(7Z)), prokaryotic [chloroplastMembrane] → FA 16:1(7Z) chain [chloroplast] + FA 18:2(9Z,12Z) chain [chloroplast] + DGDG C34 backbone [chloroplast]

71. SLIME reaction (SLIMEr_444)
   [GL0501] DGDG(18:1(9Z)/16:2(7Z,10Z)), prokaryotic [chloroplastMembrane] → FA 16:2(7Z,10Z) chain [chloroplast] + FA 18:1(9Z) chain [chloroplast] + DGDG C34 backbone [chloroplast]

72. SLIME reaction (SLIMEr_446)
   [GL0501] DGDG(18:3(9Z,12Z,15Z)/16:0), prokaryotic [chloroplastMembrane] → FA 16:0 chain [chloroplast] + FA 18:3(9Z,12Z,15Z) chain [chloroplast] + DGDG C34 backbone [chloroplast]

73. SLIME reaction (SLIMEr_448)
   [GL0501] DGDG(18:2(9Z,12Z)/16:2(7Z,10Z)), prokaryotic [chloroplastMembrane] → FA 16:2(7Z,10Z) chain [chloroplast] + FA 18:2(9Z,12Z) chain [chloroplast] + DGDG C34 backbone [chloroplast]

74. SLIME reaction (SLIMEr_450)
   [GL0501] DGDG(18:2(9Z,12Z)/16:3(7Z,10Z,13Z)), prokaryotic [chloroplastMembrane] → FA 16:3(7Z,10Z,13Z) chain [chloroplast] + FA 18:2(9Z,12Z) chain [chloroplast] + DGDG C34 backbone [chloroplast]

75. SLIME reaction (SLIMEr_452)
   [GL0501] DGDG(18:3(9Z,12Z,15Z)/16:2(7Z,10Z)), prokaryotic [chloroplastMembrane] → FA 16:2(7Z,10Z) chain [chloroplast] + FA 18:3(9Z,12Z,15Z) chain [chloroplast] + DGDG C34 backbone [chloroplast]

76. SLIME reaction (SLIMEr_454)
   [GL0501] DGDG(18:3(9Z,12Z,15Z)/16:3(7Z,10Z,13Z)), prokaryotic [chloroplastMembrane] → FA 16:3(7Z,10Z,13Z) chain [chloroplast] + FA 18:3(9Z,12Z,15Z) chain [chloroplast] + DGDG C34 backbone [chloroplast]

77. SLIME reaction (SLIMEr_1063)
   [GP0401] PG(18:1(9Z)/16:0), prokaryotic [chloroplastMembrane] → FA 16:0 chain [chloroplast] + FA 18:1(9Z) chain [chloroplast] + PG backbone [chloroplast]

78. SLIME reaction (SLIMEr_1064)
   [GP0401] PG(18:1(9Z)/16:1(3E)), prokaryotic [chloroplastMembrane] → FA 16:1(7Z) chain [chloroplast] + FA 18:1(9Z) chain [chloroplast] + PG backbone [chloroplast]

79. SLIME reaction (SLIMEr_1065)
   [GP0401] PG(18:2(9Z,12Z)/16:1(3E)), prokaryotic [chloroplastMembrane] → FA 16:1(7Z) chain [chloroplast] + FA 18:2(9Z,12Z) chain [chloroplast] + PG backbone [chloroplast]

80. SLIME reaction (SLIMEr_1066)
   [GP0401] PG(18:3(9Z,12Z,15Z)/16:1(3E)), prokaryotic [chloroplastMembrane] → FA 16:1(7Z) chain [chloroplast] + FA 18:3(9Z,12Z,15Z) chain [chloroplast] + PG backbone [chloroplast]

81. SLIME reaction (SLIMEr_1067)
   [GP0501] PGP(18:1(9Z)/16:0), prokaryotic [chloroplastMembrane] → FA 16:0 chain [chloroplast] + FA 18:1(9Z) chain [chloroplast] + PGP backbone [chloroplast]

82. SLIME reaction (SLIMEr_145)
   [GP1301] CDP-DG(18:1(9Z)/16:0), prokaryotic [chloroplastMembrane] → FA 16:0 chain [chloroplast] + FA 18:1(9Z) chain [chloroplast] + CDP-DG C34 backbone [chloroplast]

83. SLIME reaction (SLIMEr_1273)
   [GL0501] SQDG(16:0/18:2(9Z,12Z)), eukaryotic [chloroplastMembrane] → FA 16:0 chain [chloroplast] + FA 18:2(9Z,12Z) chain [chloroplast] + SQDG backbone [chloroplast]

84. SLIME reaction (SLIMEr_1274)
   [GL0501] SQDG(16:0/18:3(9Z,12Z,15Z)), eukaryotic [chloroplastMembrane] → FA 16:0 chain [chloroplast] + FA 18:3(9Z,12Z,15Z) chain [chloroplast] + SQDG backbone [chloroplast]

85. SLIME reaction (SLIMEr_1275)
   [GL0501] SQDG(18:1(9Z)/16:0), prokaryotic [chloroplastMembrane] → FA 16:0 chain [chloroplast] + FA 18:1(9Z) chain [chloroplast] + SQDG backbone [chloroplast]

86. SLIME reaction (SLIMEr_1276)
   [GL0501] SQDG(18:2(9Z,12Z)/16:0), prokaryotic [chloroplastMembrane] → FA 16:0 chain [chloroplast] + FA 18:2(9Z,12Z) chain [chloroplast] + SQDG backbone [chloroplast]

87. SLIME reaction (SLIMEr_1277)
   [GL0501] SQDG(18:3(9Z,12Z,15Z)/16:0), prokaryotic [chloroplastMembrane] → FA 16:0 chain [chloroplast] + FA 18:3(9Z,12Z,15Z) chain [chloroplast] + SQDG backbone [chloroplast]

88. SLIME reaction (SLIMEr_799)
   [GL0401] MGMG(0:0/16:2(7Z,10Z)) → FA 16:2(7Z,10Z) chain + MGMG backbone  (chloroplast)

89. SLIME reaction (SLIMEr_800)
   [GL0401] MGMG(0:0/16:3(7Z,10Z,13Z)) → FA 16:3(7Z,10Z,13Z) chain + MGMG backbone  (chloroplast)

90. SLIME reaction (SLIMEr_801)
   [GL0401] MGMG(0:0/18:2(9Z,12Z)) → FA 18:2(9Z,12Z) chain + MGMG backbone  (chloroplast)

91. SLIME reaction (SLIMEr_802)
   [GL0401] MGMG(0:0/18:3(9Z,12Z,15Z)) → FA 18:3(9Z,12Z,15Z) chain + MGMG backbone  (chloroplast)

92. SLIME reaction (SLIMEr_332)
   [GL0201] DG(16:1(7Z)_16:0) [chloroplastMembrane] → FA 16:0 chain [chloroplast] + FA 16:1(7Z) chain [chloroplast] + DG backbone [chloroplast]

93. SLIME reaction (SLIMEr_333)
   [GL0201] DG(16:1(7Z)/16:1(7Z)) [chloroplastMembrane] → 2 FA 16:1(7Z) chain [chloroplast] + DG backbone [chloroplast]

94. SLIME reaction (SLIMEr_334)
   [GL0201] DG(16:1(7Z)_16:2(7Z,10Z)) [chloroplastMembrane] → FA 16:1(7Z) chain [chloroplast] + FA 16:2(7Z,10Z) chain [chloroplast] + DG backbone [chloroplast]

95. SLIME reaction (SLIMEr_335)
   [GL0201] DG(16:2(7Z,10Z)/16:2(7Z,10Z)) [chloroplastMembrane] → 2 FA 16:2(7Z,10Z) chain [chloroplast] + DG backbone [chloroplast]

96. SLIME reaction (SLIMEr_336)
   [GL0201] DG(16:2(7Z,10Z)/16:3(7Z,10Z,13Z)) [chloroplastMembrane] → FA 16:2(7Z,10Z) chain [chloroplast] + FA 16:3(7Z,10Z,13Z) chain [chloroplast] + DG backbone [chloroplast]

97. SLIME reaction (SLIMEr_350)
   [GL0201] DG(18:2(9Z,12Z)_18:3(9Z,12Z,15Z)) [chloroplastMembrane] → FA 18:2(9Z,12Z) chain [chloroplast] + FA 18:3(9Z,12Z,15Z) chain [chloroplast] + DG backbone [chloroplast]

98. SLIME reaction (SLIMEr_352)
   [GL0201] DG(18:3(9Z,12Z,15Z)/18:3(9Z,12Z,15Z)) [chloroplastMembrane] → 2 FA 18:3(9Z,12Z,15Z) chain [chloroplast] + DG backbone [chloroplast]

99. SLIME reaction (SLIMEr_401)
   [GL0201] DG(16:0/18:3(9Z,12Z,15Z)), eukaryotic [chloroplastMembrane] → FA 16:0 chain [chloroplast] + FA 18:3(9Z,12Z,15Z) chain [chloroplast] + DG backbone [chloroplast]

100. SLIME reaction (SLIMEr_404)
   [GL0201] DG(18:1(9Z)/16:1(7Z)), prokaryotic [chloroplastMembrane] → FA 16:1(7Z) chain [chloroplast] + FA 18:1(9Z) chain [chloroplast] + DG backbone [chloroplast]

101. SLIME reaction (SLIMEr_405)
   [GL0201] DG(18:1(9Z)/16:2(7Z,10Z)), prokaryotic [chloroplastMembrane] → FA 16:2(7Z,10Z) chain [chloroplast] + FA 18:1(9Z) chain [chloroplast] + DG backbone [chloroplast]

102. SLIME reaction (SLIMEr_406)
   [GL0201] DG(18:2(9Z,12Z)/16:1(7Z)), prokaryotic [chloroplastMembrane] → FA 16:1(7Z) chain [chloroplast] + FA 18:2(9Z,12Z) chain [chloroplast] + DG backbone [chloroplast]

103. SLIME reaction (SLIMEr_407)
   [GL0201] DG(18:2(9Z,12Z)/16:2(7Z,10Z)), prokaryotic [chloroplastMembrane] → FA 16:2(7Z,10Z) chain [chloroplast] + FA 18:2(9Z,12Z) chain [chloroplast] + DG backbone [chloroplast]

104. SLIME reaction (SLIMEr_408)
   [GL0201] DG(18:2(9Z,12Z)/16:3(7Z,10Z,13Z)), prokaryotic [chloroplastMembrane] → FA 16:3(7Z,10Z,13Z) chain [chloroplast] + FA 18:2(9Z,12Z) chain [chloroplast] + DG backbone [chloroplast]

105. SLIME reaction (SLIMEr_409)
   [GL0201] DG(18:3(9Z,12Z,15Z)/16:2(7Z,10Z)), prokaryotic [chloroplastMembrane] → FA 16:2(7Z,10Z) chain [chloroplast] + FA 18:3(9Z,12Z,15Z) chain [chloroplast] + DG backbone [chloroplast]

106. SLIME reaction (SLIMEr_410)
   [GL0201] DG(18:3(9Z,12Z,15Z)/16:3(7Z,10Z,13Z)), prokaryotic [chloroplastMembrane] → FA 16:3(7Z,10Z,13Z) chain [chloroplast] + FA 18:3(9Z,12Z,15Z) chain [chloroplast] + DG backbone [chloroplast]

107. SLIME reaction (SLIMEr_1281)
   [GL0301] TG(16:0/16:0/16:0) [plastoglobuli] → 3 FA 16:0 chain [chloroplast] + TG backbone [chloroplast]

108. SLIME reaction (SLIMEr_1591)
   TG backbone + TG backbone + TG backbone + TG backbone → TG backbone  (chloroplast)

109. SLIME reaction (SLIMEr_1282)
   [GL0301] TG(16:0_16:0_16:1(7Z)) [plastoglobuli] → 2 FA 16:0 chain [chloroplast] + FA 16:1(7Z) chain [chloroplast] + TG backbone [chloroplast]

110. SLIME reaction (SLIMEr_1283)
   [GL0301] TG(16:0_16:1(7Z)_16:1(7Z)) [plastoglobuli] → FA 16:0 chain [chloroplast] + 2 FA 16:1(7Z) chain [chloroplast] + TG backbone [chloroplast]

111. SLIME reaction (SLIMEr_1284)
   [GL0301] TG(16:0/16:0/16:2(7Z,10Z)) [plastoglobuli] → 2 FA 16:0 chain [chloroplast] + FA 16:2(7Z,10Z) chain [chloroplast] + TG backbone [chloroplast]

112. SLIME reaction (SLIMEr_1285)
   [GL0301] TG(16:0_16:1(7Z)_16:2(7Z,10Z)) [plastoglobuli] → FA 16:0 chain [chloroplast] + FA 16:1(7Z) chain [chloroplast] + FA 16:2(7Z,10Z) chain [chloroplast] + TG backbone [chloroplast]